Coenzyme A Biosynthesis; Branched Chain Amino Acid Biosynthesis in an organism or community that the file does not name
Subsystem of 2016_01_18_meoh_models (marichards/methanococcus), a genome-scale metabolic model of an organism or community that the file does not name. It holds 5 reactions and 2 genes.

1. (R)-2,3-Dihydroxy-3-methylpentanoate:NADP+ oxidoreductase, EC 1.1.1.86
   NADP + 2,3-Dihydroxy-3-methylvalerate ⇌ H+ + NADPH + (R)-3-Hydroxy-3-methyl-2-oxopentanoate  (cytosol)
   Genes: mmp0654

2. (S)-2-Aceto-2-hydroxybutanoate:NADP+ oxidoreductase (isomerizing), EC 1.1.1.86, 5.4.99.3
   2-Aceto-2-hydroxybutanoate ⇌ (R)-3-Hydroxy-3-methyl-2-oxopentanoate  (cytosol)
   Genes: mmp0654

3. 2,3-Dihydroxy-3-methylbutanoate:NADP+ oxidoreductase (isomerizing), EC 1.1.1.86
   H+ + NADPH + ALCTT ⇌ NADP + 2,3-Dihydroxy-isovalerate  (cytosol)
   Genes: mmp0654

4. (R)-2,3-Dihydroxy-3-methylbutanoate:NADP+ oxidoreductase, EC 1.1.1.86
   NADP + 2,3-Dihydroxy-isovalerate ⇌ H+ + NADPH + 2-Oxo-3-hydroxyisovalerate  (cytosol)
   Genes: mmp0654

5. (R)-Pantoate:NADP+ 2-oxidoreductase, EC 1.1.1.169
   NADP + Pantoate ⇌ H+ + NADPH + 2-Dehydropantoate  (cytosol)
   Genes: mmp0672 or mmp0654